One subsystem of AGORA2 Streptococcus mutans 11SSST2, a genome-scale metabolic model of Streptococcus mutans 11SSST2, version 2.01: 5 reactions and 9 genes.

1. acetolactate decarboxylase, EC 4.1.1.5
   (S)-2-Acetolactate + H+ -> (R)-Acetoin + CO2  (cytosol)
   Genes: WP_002264614.1 or SMU33_RS04480

2. acetoin dehydrogenase complex, EC 2.3.1.190
   (R)-Acetoin + CoA + NAD+ <-> Acetaldehyde + Acetyl-CoA + H+ + NADH  (cytosol)
   Genes: SMU33_RS00210 and SMU33_RS00830 and SMU33_RS06935 and SMU33_RS06940

3. R R butanediol dehydrogenase, EC 1.1.1.4
   R R 2 3 Butanediol + NAD+ <-> (R)-Acetoin + H+ + NADH  (cytosol)
   Genes: SMU33_RS00305

4. acyl-CoA dehydrogenase (butanoyl-CoA), EC 1.3.8.1
   crotonoyl-CoA(4-) + H+ + NADH <-> Butanoyl-CoA + NAD+  (cytosol)
   Genes: SMU33_RS02855

5. succinate-semialdehyde dehydrogenase (NAD), reversible, EC 1.2.1.16, 1.2.1.24
   H2O + NAD+ + Succinic semialdehyde <-> 2 H+ + NADH + Succinate  (cytosol)
   Genes: SMU33_RS05105

Genes: WP_002264614.1, SMU33_RS04480, SMU33_RS02855, SMU33_RS00210, SMU33_RS00830, SMU33_RS06935, SMU33_RS06940, SMU33_RS00305, SMU33_RS05105

Subsystem: Butanoate metabolism